Pathway: DNA replication - Treponema pallidum subsp. pertenue CDC2
KEGG pathway tpc03030
Organism: Treponema pallidum subsp. pertenue CDC2 (Prokaryotes > Bacteria > Spirochaetota > Treponema)
Derived from the reference map by orthology, which does not show that the pathway is active here.
Class: Genetic Information Processing > Replication and repair

[Genes]
- dnaQ (TPECDC2_0643): DNA-directed DNA polymerase III epsilon subunit [K02342; EC 2.7.7.7]
- dnaE (TPECDC2_0669): DNA-directed DNA polymerase III alpha subunit [K02337; EC 2.7.7.7]
- dnaZX1 (TPECDC2_0521): DNA-directed DNA polymerase III gamma and tau subunits [K02343; EC 2.7.7.7]
- dnaZX2 (TPECDC2_1005): DNA-directed DNA polymerase III gamma and tau subunits [K02343; EC 2.7.7.7]
- holA (TPECDC2_0587): DNA-directed DNA polymerase III delta subunit [K02340; EC 2.7.7.7]
- dnaN (TPECDC2_0002): DNA-directed DNA polymerase III beta subunit [K02338; EC 2.7.7.7]
- dnaB (TPECDC2_0058): replicative DNA helicase DnaB [K02314; EC 5.6.2.3]
- dnaG (TPECDC2_0492): DNA primase [K02316; EC 2.7.7.101]
- ssb1 (TPECDC2_0062): single-strand DNA-binding protein [K03111]
- ssb2 (TPECDC2_0310): putative single-stranded DNA-binding protein [K03111]
- rnhA (TPECDC2_0353): ribonuclease H [K03469; EC 3.1.26.4]
- lig (TPECDC2_0634): DNA ligase (NAD(+)) [K01972; EC 6.5.1.2]
